iIS312_Amastigote (SBRG/bigg_models_data): Citric Acid Cycle
Organism: an organism or community that the file does not name
10 reactions and 12 genes.

1. oxoglutaratedehydrogenase(lipoamide) (AKGDe1)
   2-Oxoglutarate + H+ + Lipoamide C8H15NOS2 -> CO2 + S Succinyldihydrolipoamide C12H20NO4S2  (mitochondria)
   Genes: TCDM_02290 and TCDM_07647 Closed in the default model.

2. oxoglutaratedehydrogenase(dihydrolipoamideS-succinyltransferase) (AKGDe2)
   CoA + S Succinyldihydrolipoamide C12H20NO4S2 -> Dihydrolipoamide C8H17NOS2 + Succinyl-CoA  (mitochondria)
   Genes: TCDM_06392 Closed in the default model.

3. Succinate--CoAligase(ADP-forming) (SUCOASm), EC 6.2.1.5
   ATP C10H12N5O13P3 + CoA + Succinate <-> ADP C10H12N5O10P2 + Phosphate + Succinyl-CoA  (mitochondria)
   Genes: TCDM_08325

4. citratesynthase (CSm), EC 2.3.3.1, 2.3.3.16, 2.3.3.3
   Acetyl-CoA + H2O + Oxaloacetate -> Citrate + CoA + H+  (mitochondria)
   Genes: TCDM_02367

5. Aconitatehydratase (ACONTm), EC 4.2.1.3
   Citrate <-> Isocitrate  (mitochondria)
   Genes: TCDM_02343

6. Isocitratedehydrogenase(NADP+) (ICDHym), EC 1.1.1.42
   Isocitrate + NADP+ -> 2-Oxoglutarate + CO2 + NADPH  (mitochondria)
   Genes: TCDM_07659 Closed in the default model.

7. fumarase,mitochondrial (FUMm), EC 4.2.1.2
   Fumarate + H2O -> mal DASH L m  (mitochondria)
   Genes: TCDM_06503 Closed in the default model.

8. malatedehydrogenase,mitochondrial (MDHm), EC 1.1.1.299, 1.1.1.37
   mal DASH L m + NAD+ <-> H+ + NADH + Oxaloacetate  (mitochondria)
   Genes: TCDM_04024

9. fumaratereductase,nad,mitochondrion (FRDm), EC 1.3.5.1
   Fumarate + H+ + NADH -> NAD+ + Succinate  (mitochondria)
   Genes: TCDM_03631 or TCDM_07892

10. succinatedehydrogenase (SUCD1rm)
   FAD + Succinate <-> FADH2 + Fumarate  (mitochondria)
   Genes: TCDM_06962